Fatty acid metabolism - Rhodothermus marinus SG0.5JP17-172
KEGG pathway rmg01212
Organism: Rhodothermus marinus SG0.5JP17-172 (Prokaryotes > Bacteria > Rhodothermota > Rhodothermus)
Derived from the reference map by orthology, which does not show that the pathway is active here.
Class: Pathway map

[beta-Oxidation (module M00087, complete in this genome)]
Step 1: Palmitoyl-CoA => trans-Hexadec-2-enoyl-CoA. Palmitoyl-CoA + FAD <=> trans-Hexadec-2-enoyl-CoA + FADH2 (R01279, EC 1.3.8.7, 1.3.99.-). Catalysed by acyl-CoA dehydrogenase: Rhom172_0667; acyl-CoA dehydrogenase: Rhom172_1079.
Step 2: trans-Hexadec-2-enoyl-CoA <=> (S)-3-Hydroxyhexadecanoyl-CoA. (S)-3-Hydroxyhexadecanoyl-CoA <=> trans-Hexadec-2-enoyl-CoA + H2O (R04738, EC 4.2.1.17). Catalysed by 3-hydroxyacyl-CoA dehydrogenase / enoyl-CoA hydratase / 3-hydroxybutyryl-CoA epimerase: Rhom172_1527.
Step 3: (S)-3-Hydroxyhexadecanoyl-CoA <=> 3-Oxopalmitoyl-CoA. (S)-3-Hydroxyhexadecanoyl-CoA + NAD+ <=> 3-Oxopalmitoyl-CoA + NADH + H+ (R04737, EC 1.1.1.35). Catalysed by 3-hydroxyacyl-CoA dehydrogenase / enoyl-CoA hydratase / 3-hydroxybutyryl-CoA epimerase: Rhom172_1527; 3-hydroxyacyl-CoA dehydrogenase: Rhom172_1077.
Step 4: 3-Oxopalmitoyl-CoA <=> Tetradecanoyl-CoA + Acetyl-CoA. Tetradecanoyl-CoA + Acetyl-CoA <=> CoA + 3-Oxopalmitoyl-CoA (R03991, EC 2.3.1.16). Catalysed by acetyl-CoA acyltransferase: Rhom172_1078.
Step 5: Tetradecanoyl-CoA => trans-Tetradec-2-enoyl-CoA. Tetradecanoyl-CoA + FAD <=> trans-Tetradec-2-enoyl-CoA + FADH2 (R03990, EC 1.3.8.7, 1.3.99.-). Catalysed by acyl-CoA dehydrogenase: Rhom172_0667; acyl-CoA dehydrogenase: Rhom172_1079.
Step 6: trans-Tetradec-2-enoyl-CoA <=> (S)-3-Hydroxytetradecanoyl-CoA. (S)-3-Hydroxytetradecanoyl-CoA <=> trans-Tetradec-2-enoyl-CoA + H2O (R04740, EC 4.2.1.17). Catalysed by 3-hydroxyacyl-CoA dehydrogenase / enoyl-CoA hydratase / 3-hydroxybutyryl-CoA epimerase: Rhom172_1527.
Step 7: (S)-3-Hydroxytetradecanoyl-CoA <=> 3-Oxotetradecanoyl-CoA. (S)-3-Hydroxytetradecanoyl-CoA + NAD+ <=> 3-Oxotetradecanoyl-CoA + NADH (R04739, EC 1.1.1.35). Catalysed by 3-hydroxyacyl-CoA dehydrogenase / enoyl-CoA hydratase / 3-hydroxybutyryl-CoA epimerase: Rhom172_1527; 3-hydroxyacyl-CoA dehydrogenase: Rhom172_1077.
Step 8: 3-Oxotetradecanoyl-CoA <=> Lauroyl-CoA + Acetyl-CoA. Lauroyl-CoA + Acetyl-CoA <=> CoA + 3-Oxotetradecanoyl-CoA (R03858, EC 2.3.1.16). Catalysed by acetyl-CoA acyltransferase: Rhom172_1078.
Step 9: Lauroyl-CoA => 2-trans-Dodecenoyl-CoA. Lauroyl-CoA + FAD <=> 2-trans-Dodecenoyl-CoA + FADH2 (R03857, EC 1.3.8.7, 1.3.99.-). Catalysed by acyl-CoA dehydrogenase: Rhom172_0667; acyl-CoA dehydrogenase: Rhom172_1079.
Step 10: 2-trans-Dodecenoyl-CoA <=> (S)-3-Hydroxydodecanoyl-CoA. (S)-3-Hydroxydodecanoyl-CoA <=> 2-trans-Dodecenoyl-CoA + H2O (R04170, EC 4.2.1.17). Catalysed by 3-hydroxyacyl-CoA dehydrogenase / enoyl-CoA hydratase / 3-hydroxybutyryl-CoA epimerase: Rhom172_1527.
Step 11: (S)-3-Hydroxydodecanoyl-CoA <=> 3-Oxododecanoyl-CoA. (S)-3-Hydroxydodecanoyl-CoA + NAD+ <=> 3-Oxododecanoyl-CoA + NADH + H+ (R04741, EC 1.1.1.35). Catalysed by 3-hydroxyacyl-CoA dehydrogenase / enoyl-CoA hydratase / 3-hydroxybutyryl-CoA epimerase: Rhom172_1527; 3-hydroxyacyl-CoA dehydrogenase: Rhom172_1077.
Step 12: 3-Oxododecanoyl-CoA <=> Decanoyl-CoA + Acetyl-CoA. Decanoyl-CoA + Acetyl-CoA <=> CoA + 3-Oxododecanoyl-CoA (R04742, EC 2.3.1.16). Catalysed by acetyl-CoA acyltransferase: Rhom172_1078.
Step 13: Decanoyl-CoA => trans-Dec-2-enoyl-CoA. Decanoyl-CoA + FAD <=> trans-Dec-2-enoyl-CoA + FADH2 (R04754, EC 1.3.8.7, 1.3.99.-). Catalysed by acyl-CoA dehydrogenase: Rhom172_0667; acyl-CoA dehydrogenase: Rhom172_1079.
Step 14: trans-Dec-2-enoyl-CoA <=> (S)-Hydroxydecanoyl-CoA. (S)-Hydroxydecanoyl-CoA <=> trans-Dec-2-enoyl-CoA + H2O (R04744, EC 4.2.1.17). Catalysed by 3-hydroxyacyl-CoA dehydrogenase / enoyl-CoA hydratase / 3-hydroxybutyryl-CoA epimerase: Rhom172_1527.
Step 15: (S)-Hydroxydecanoyl-CoA <=> 3-Oxodecanoyl-CoA. (S)-Hydroxydecanoyl-CoA + NAD+ <=> 3-Oxodecanoyl-CoA + NADH + H+ (R04743, EC 1.1.1.35). Catalysed by 3-hydroxyacyl-CoA dehydrogenase: Rhom172_1077.
Step 16: 3-Oxodecanoyl-CoA <=> Octanoyl-CoA + Acetyl-CoA. Octanoyl-CoA + Acetyl-CoA <=> CoA + 3-Oxodecanoyl-CoA (R03778, EC 2.3.1.16). Catalysed by acetyl-CoA acyltransferase: Rhom172_1078.
Step 17: Octanoyl-CoA => trans-Oct-2-enoyl-CoA. Octanoyl-CoA + FAD <=> trans-Oct-2-enoyl-CoA + FADH2 (R03777, EC 1.3.8.7, 1.3.99.-). Catalysed by acyl-CoA dehydrogenase: Rhom172_0667; acyl-CoA dehydrogenase: Rhom172_1079.
Step 18: trans-Oct-2-enoyl-CoA <=> (S)-3-Hydroxyoctanoyl-CoA. (S)-3-Hydroxyoctanoyl-CoA <=> trans-Oct-2-enoyl-CoA + H2O (R04746, EC 4.2.1.17). Catalysed by 3-hydroxyacyl-CoA dehydrogenase / enoyl-CoA hydratase / 3-hydroxybutyryl-CoA epimerase: Rhom172_1527.
Step 19: (S)-3-Hydroxyoctanoyl-CoA <=> 3-Oxooctanoyl-CoA. (S)-3-Hydroxyoctanoyl-CoA + NAD+ <=> 3-Oxooctanoyl-CoA + NADH + H+ (R04745, EC 1.1.1.35). Catalysed by 3-hydroxyacyl-CoA dehydrogenase / enoyl-CoA hydratase / 3-hydroxybutyryl-CoA epimerase: Rhom172_1527; 3-hydroxyacyl-CoA dehydrogenase: Rhom172_1077.
Step 20: 3-Oxooctanoyl-CoA <=> Hexanoyl-CoA + Acetyl-CoA. Hexanoyl-CoA + Acetyl-CoA <=> CoA + 3-Oxooctanoyl-CoA (R04747, EC 2.3.1.16). Catalysed by acetyl-CoA acyltransferase: Rhom172_1078.
Step 21: Hexanoyl-CoA => trans-Hex-2-enoyl-CoA. Hexanoyl-CoA + FAD <=> trans-Hex-2-enoyl-CoA + FADH2 (R04751, EC 1.3.8.7, 1.3.99.-). Catalysed by acyl-CoA dehydrogenase: Rhom172_0667; acyl-CoA dehydrogenase: Rhom172_1079.
Step 22: trans-Hex-2-enoyl-CoA <=> (S)-Hydroxyhexanoyl-CoA. (S)-Hydroxyhexanoyl-CoA <=> trans-Hex-2-enoyl-CoA + H2O (R04749, EC 4.2.1.17). Catalysed by 3-hydroxyacyl-CoA dehydrogenase / enoyl-CoA hydratase / 3-hydroxybutyryl-CoA epimerase: Rhom172_1527.
Step 23: (S)-Hydroxyhexanoyl-CoA <=> 3-Oxohexanoyl-CoA. (S)-Hydroxyhexanoyl-CoA + NAD+ <=> 3-Oxohexanoyl-CoA + NADH + H+ (R04748, EC 1.1.1.35). Catalysed by 3-hydroxyacyl-CoA dehydrogenase / enoyl-CoA hydratase / 3-hydroxybutyryl-CoA epimerase: Rhom172_1527; 3-hydroxyacyl-CoA dehydrogenase: Rhom172_1077.
Step 24: 3-Oxohexanoyl-CoA <=> Butanoyl-CoA + Acetyl-CoA. Acetyl-CoA + Butanoyl-CoA <=> CoA + 3-Oxohexanoyl-CoA (R01177, EC 2.3.1.16, 2.3.1.9). Catalysed by acetyl-CoA C-acetyltransferase: Rhom172_1528, Rhom172_1594; acetyl-CoA acyltransferase: Rhom172_1078.
Step 25: Butanoyl-CoA <=> Crotonoyl-CoA. Butanoyl-CoA + FAD <=> FADH2 + Crotonoyl-CoA (R01175, EC 1.3.8.7, 1.3.99.-). Catalysed by acyl-CoA dehydrogenase: Rhom172_0667; acyl-CoA dehydrogenase: Rhom172_1079.
Step 26: Crotonoyl-CoA <=> (S)-3-Hydroxybutanoyl-CoA. (S)-3-Hydroxybutanoyl-CoA <=> Crotonoyl-CoA + H2O (R03026, EC 4.2.1.17). Catalysed by 3-hydroxyacyl-CoA dehydrogenase / enoyl-CoA hydratase / 3-hydroxybutyryl-CoA epimerase: Rhom172_1527.
Step 27: (S)-3-Hydroxybutanoyl-CoA <=> Acetoacetyl-CoA. (S)-3-Hydroxybutanoyl-CoA + NAD+ <=> Acetoacetyl-CoA + NADH + H+ (R01975, EC 1.1.1.35). Catalysed by 3-hydroxyacyl-CoA dehydrogenase / enoyl-CoA hydratase / 3-hydroxybutyryl-CoA epimerase: Rhom172_1527; 3-hydroxyacyl-CoA dehydrogenase: Rhom172_1077.
Step 28: Acetoacetyl-CoA <=> Acetyl-CoA. 2 Acetyl-CoA <=> CoA + Acetoacetyl-CoA (R00238, EC 2.3.1.16, 2.3.1.9). Catalysed by acetyl-CoA C-acetyltransferase: Rhom172_1528, Rhom172_1594; acetyl-CoA acyltransferase: Rhom172_1078.

[Fatty acid biosynthesis, initiation (module M00082, complete in this genome)]
Step 1: Acetyl-CoA => Malonyl-CoA. ATP + Acetyl-CoA + HCO3- <=> ADP + Orthophosphate + Malonyl-CoA (R00742, EC 6.4.1.2). Catalysed by acetyl-CoA carboxylase, biotin carboxylase subunit: Rhom172_2208; acetyl-CoA carboxylase carboxyl transferase subunit alpha: Rhom172_0202; acetyl-CoA carboxylase carboxyl transferase subunit beta: Rhom172_2258; acetyl-CoA carboxylase biotin carboxyl carrier protein: Rhom172_2209.
Step 2: Malonyl-CoA => Malonyl-[acyl-carrier protein]. Malonyl-CoA + Acyl-carrier protein <=> CoA + Malonyl-[acyl-carrier protein] (R01626, EC 2.3.1.39). Catalysed by [acyl-carrier-protein] S-malonyltransferase: Rhom172_2816.
Step 3: From the substrate of step 1: Acetyl-CoA => Acetyl-[acyl-carrier protein]. Reaction R01624. No gene is listed for this step.
Step 4: Acetyl-[acyl-carrier protein] + Malonyl-[acyl-carrier protein] => Acetoacetyl-[acp]. Acetyl-[acyl-carrier protein] + Malonyl-[acyl-carrier protein] <=> Acetoacetyl-[acp] + CO2 + Acyl-carrier protein (R04355, EC 2.3.1.179). Catalysed by 3-oxoacyl-[acyl-carrier-protein] synthase II: Rhom172_2559, Rhom172_2705.
- Alternative to steps 3-4: Acetyl-CoA + Malonyl-[acyl-carrier protein] => Acetoacetyl-[acp]. Acetyl-CoA + Malonyl-[acyl-carrier protein] <=> Acetoacetyl-[acp] + CoA + CO2 (R10707, EC 2.3.1.180). Catalysed by 3-oxoacyl-[acyl-carrier-protein] synthase III: Rhom172_0103, Rhom172_2449, Rhom172_2817.

[Further reactions]
- Acetoacetyl-[acp] => (3R)-3-Hydroxybutanoyl-[acyl-carrier protein]. (3R)-3-Hydroxybutanoyl-[acyl-carrier protein] + NADP+ <=> Acetoacetyl-[acp] + NADPH + H+ (R04533, EC 1.1.1.100). Catalysed by 3-oxoacyl-[acyl-carrier protein] reductase: Rhom172_0735, Rhom172_2066, Rhom172_2450, Rhom172_2626, Rhom172_2815.
- But-2-enoyl-[acyl-carrier protein] => Butyryl-[acp]. Butyryl-[acp] + NAD+ <=> But-2-enoyl-[acyl-carrier protein] + NADH + H+ (R04429, EC 1.3.1.9). Catalysed by enoyl-[acyl-carrier protein] reductase I: Rhom172_0384.
- But-2-enoyl-[acyl-carrier protein] => Butyryl-[acp]. Butyryl-[acp] + NADP+ <=> But-2-enoyl-[acyl-carrier protein] + NADPH + H+ (R04430, EC 1.3.1.10). Catalysed by enoyl-[acyl-carrier protein] reductase I: Rhom172_0384.
- Butyryl-[acp] + Malonyl-[acyl-carrier protein] => 3-Oxohexanoyl-[acp]. Butyryl-[acp] + Malonyl-[acyl-carrier protein] <=> 3-Oxohexanoyl-[acp] + CO2 + Acyl-carrier protein (R04952, EC 2.3.1.179). Catalysed by 3-oxoacyl-[acyl-carrier-protein] synthase II: Rhom172_2559, Rhom172_2705.
- 3-Oxohexanoyl-[acp] => (3R)-3-Hydroxyhexanoyl-[acyl-carrier protein]. (3R)-3-Hydroxyhexanoyl-[acyl-carrier protein] + NADP+ <=> 3-Oxohexanoyl-[acp] + NADPH + H+ (R04953, EC 1.1.1.100). Catalysed by 3-oxoacyl-[acyl-carrier protein] reductase: Rhom172_0735, Rhom172_2066, Rhom172_2450, Rhom172_2626, Rhom172_2815.
- trans-Hex-2-enoyl-[acp] => Hexanoyl-[acp]. Hexanoyl-[acp] + NAD+ <=> trans-Hex-2-enoyl-[acp] + NADH + H+ (R04955, EC 1.3.1.9). Catalysed by enoyl-[acyl-carrier protein] reductase I: Rhom172_0384.
- trans-Hex-2-enoyl-[acp] => Hexanoyl-[acp]. Hexanoyl-[acp] + NADP+ <=> trans-Hex-2-enoyl-[acp] + NADPH + H+ (R04956, EC 1.3.1.10). Catalysed by enoyl-[acyl-carrier protein] reductase I: Rhom172_0384.
- Hexanoyl-[acp] + Malonyl-[acyl-carrier protein] => 3-Oxooctanoyl-[acp]. Hexanoyl-[acp] + Malonyl-[acyl-carrier protein] <=> 3-Oxooctanoyl-[acp] + CO2 + Acyl-carrier protein (R04957, EC 2.3.1.179). Catalysed by 3-oxoacyl-[acyl-carrier-protein] synthase II: Rhom172_2559, Rhom172_2705.
- 3-Oxooctanoyl-[acp] => (3R)-3-Hydroxyoctanoyl-[acyl-carrier protein]. (3R)-3-Hydroxyoctanoyl-[acyl-carrier protein] + NADP+ <=> 3-Oxooctanoyl-[acp] + NADPH + H+ (R04536, EC 1.1.1.100). Catalysed by 3-oxoacyl-[acyl-carrier protein] reductase: Rhom172_0735, Rhom172_2066, Rhom172_2450, Rhom172_2626, Rhom172_2815.
- trans-Oct-2-enoyl-[acp] => Octanoyl-[acp]. Octanoyl-[acp] + NAD+ <=> trans-Oct-2-enoyl-[acp] + NADH + H+ (R04958, EC 1.3.1.9). Catalysed by enoyl-[acyl-carrier protein] reductase I: Rhom172_0384.
- trans-Oct-2-enoyl-[acp] => Octanoyl-[acp]. Octanoyl-[acp] + NADP+ <=> trans-Oct-2-enoyl-[acp] + NADPH + H+ (R04959, EC 1.3.1.10). Catalysed by enoyl-[acyl-carrier protein] reductase I: Rhom172_0384.
- Octanoyl-[acp] + Malonyl-[acyl-carrier protein] => 3-Oxodecanoyl-[acp]. Octanoyl-[acp] + Malonyl-[acyl-carrier protein] <=> 3-Oxodecanoyl-[acp] + CO2 + Acyl-carrier protein (R04960, EC 2.3.1.179). Catalysed by 3-oxoacyl-[acyl-carrier-protein] synthase II: Rhom172_2559, Rhom172_2705.
- 3-Oxodecanoyl-[acp] => (3R)-3-Hydroxydecanoyl-[acyl-carrier protein]. (3R)-3-Hydroxydecanoyl-[acyl-carrier protein] + NADP+ <=> 3-Oxodecanoyl-[acp] + NADPH (R04534, EC 1.1.1.100). Catalysed by 3-oxoacyl-[acyl-carrier protein] reductase: Rhom172_0735, Rhom172_2066, Rhom172_2450, Rhom172_2626, Rhom172_2815.
- trans-Dec-2-enoyl-[acp] => Decanoyl-[acp]. Decanoyl-[acp] + NAD+ <=> trans-Dec-2-enoyl-[acp] + NADH + H+ (R04961, EC 1.3.1.9). Catalysed by enoyl-[acyl-carrier protein] reductase I: Rhom172_0384.
- trans-Dec-2-enoyl-[acp] => Decanoyl-[acp]. Decanoyl-[acp] + NADP+ <=> trans-Dec-2-enoyl-[acp] + NADPH + H+ (R04962, EC 1.3.1.10). Catalysed by enoyl-[acyl-carrier protein] reductase I: Rhom172_0384.
- Decanoyl-[acp] + Malonyl-[acyl-carrier protein] => 3-Oxododecanoyl-[acp]. Decanoyl-[acp] + Malonyl-[acyl-carrier protein] <=> 3-Oxododecanoyl-[acp] + CO2 + Acyl-carrier protein (R04963, EC 2.3.1.179). Catalysed by 3-oxoacyl-[acyl-carrier-protein] synthase II: Rhom172_2559, Rhom172_2705.
- 3-Oxododecanoyl-[acp] => (3R)-3-Hydroxydodecanoyl-[acyl-carrier protein]. (3R)-3-Hydroxydodecanoyl-[acyl-carrier protein] + NADP+ <=> 3-Oxododecanoyl-[acp] + NADPH + H+ (R04964, EC 1.1.1.100). Catalysed by 3-oxoacyl-[acyl-carrier protein] reductase: Rhom172_0735, Rhom172_2066, Rhom172_2450, Rhom172_2626, Rhom172_2815.
- trans-Dodec-2-enoyl-[acp] => Dodecanoyl-[acyl-carrier protein]. Dodecanoyl-[acyl-carrier protein] + NAD+ <=> trans-Dodec-2-enoyl-[acp] + NADH + H+ (R04724, EC 1.3.1.9). Catalysed by enoyl-[acyl-carrier protein] reductase I: Rhom172_0384.
- trans-Dodec-2-enoyl-[acp] => Dodecanoyl-[acyl-carrier protein]. Dodecanoyl-[acyl-carrier protein] + NADP+ <=> trans-Dodec-2-enoyl-[acp] + NADPH + H+ (R04725, EC 1.3.1.10). Catalysed by enoyl-[acyl-carrier protein] reductase I: Rhom172_0384.
- Dodecanoyl-[acyl-carrier protein] + Malonyl-[acyl-carrier protein] => 3-Oxotetradecanoyl-[acp]. Dodecanoyl-[acyl-carrier protein] + Malonyl-[acyl-carrier protein] <=> 3-Oxotetradecanoyl-[acp] + CO2 + Acyl-carrier protein (R04726, EC 2.3.1.179). Catalysed by 3-oxoacyl-[acyl-carrier-protein] synthase II: Rhom172_2559, Rhom172_2705.
- 3-Oxotetradecanoyl-[acp] => (3R)-3-Hydroxytetradecanoyl-[acyl-carrier protein]. (3R)-3-Hydroxytetradecanoyl-[acyl-carrier protein] + NADP+ <=> 3-Oxotetradecanoyl-[acp] + NADPH + H+ (R04566, EC 1.1.1.100). Catalysed by 3-oxoacyl-[acyl-carrier protein] reductase: Rhom172_0735, Rhom172_2066, Rhom172_2450, Rhom172_2626, Rhom172_2815.
- trans-Tetradec-2-enoyl-[acp] => Tetradecanoyl-[acp]. Tetradecanoyl-[acp] + NAD+ <=> trans-Tetradec-2-enoyl-[acp] + NADH + H+ (R04966, EC 1.3.1.9). Catalysed by enoyl-[acyl-carrier protein] reductase I: Rhom172_0384.
- trans-Tetradec-2-enoyl-[acp] => Tetradecanoyl-[acp]. Tetradecanoyl-[acp] + NADP+ <=> trans-Tetradec-2-enoyl-[acp] + NADPH + H+ (R04967, EC 1.3.1.10). Catalysed by enoyl-[acyl-carrier protein] reductase I: Rhom172_0384.
- Tetradecanoyl-[acp] + Malonyl-[acyl-carrier protein] => 3-Oxohexadecanoyl-[acp]. Tetradecanoyl-[acp] + Malonyl-[acyl-carrier protein] <=> 3-Oxohexadecanoyl-[acp] + CO2 + Acyl-carrier protein (R04968, EC 2.3.1.179). Catalysed by 3-oxoacyl-[acyl-carrier-protein] synthase II: Rhom172_2559, Rhom172_2705.
- 3-Oxohexadecanoyl-[acp] => (3R)-3-Hydroxypalmitoyl-[acyl-carrier protein]. (3R)-3-Hydroxypalmitoyl-[acyl-carrier protein] + NADP+ <=> 3-Oxohexadecanoyl-[acp] + NADPH + H+ (R04543, EC 1.1.1.100). Catalysed by 3-oxoacyl-[acyl-carrier protein] reductase: Rhom172_0735, Rhom172_2066, Rhom172_2450, Rhom172_2626, Rhom172_2815.
- trans-Hexadec-2-enoyl-[acp] => Hexadecanoyl-[acp]. Hexadecanoyl-[acp] + NAD+ <=> trans-Hexadec-2-enoyl-[acp] + NADH + H+ (R04969, EC 1.3.1.9). Catalysed by enoyl-[acyl-carrier protein] reductase I: Rhom172_0384.
- trans-Hexadec-2-enoyl-[acp] => Hexadecanoyl-[acp]. Hexadecanoyl-[acp] + NADP+ <=> trans-Hexadec-2-enoyl-[acp] + NADPH + H+ (R04970, EC 1.3.1.10). Catalysed by enoyl-[acyl-carrier protein] reductase I: Rhom172_0384.
- Hexadecanoic acid => Palmitoyl-CoA. ATP + Hexadecanoic acid + CoA <=> AMP + Palmitoyl-CoA + Diphosphate (R01280, EC 6.2.1.3). Catalysed by long-chain-fatty-acid---CoA ligase: Rhom172_1076, Rhom172_2255.
- Hexadecanoyl-[acp] => 3-Oxostearoyl-[acp]. Hexadecanoyl-[acp] + Malonyl-[acyl-carrier protein] <=> 3-Oxostearoyl-[acp] + Acyl-carrier protein + CO2 (R07762, EC 2.3.1.179). Catalysed by 3-oxoacyl-[acyl-carrier-protein] synthase II: Rhom172_2559, Rhom172_2705.
- 3-Oxostearoyl-[acp] => (3R)-3-Hydroxyoctadecanoyl-[acyl-carrier protein]. 3-Oxostearoyl-[acp] + NADPH + H+ <=> (3R)-3-Hydroxyoctadecanoyl-[acyl-carrier protein] + NADP+ (R07763, EC 1.1.1.100). Catalysed by 3-oxoacyl-[acyl-carrier protein] reductase: Rhom172_0735, Rhom172_2066, Rhom172_2450, Rhom172_2626, Rhom172_2815.
- (2E)-Octadecenoyl-[acp] => Octadecanoyl-[acyl-carrier protein]. (2E)-Octadecenoyl-[acp] + NADH + H+ <=> Octadecanoyl-[acyl-carrier protein] + NAD+ (R07765, EC 1.3.1.9). Catalysed by enoyl-[acyl-carrier protein] reductase I: Rhom172_0384.

[Modules complete in this genome]
- beta-Oxidation, acyl-CoA synthesis (M00086)
- Fatty acid biosynthesis, initiation (M00082)
- beta-Oxidation (M00087)
